Nucleotide excision repair - Chlamydia trachomatis D-LC
KEGG pathway ctf03420
Organism: Chlamydia trachomatis D-LC (Prokaryotes > Bacteria > Chlamydiota > Chlamydia)
Genes are placed on KEGG's reference pathway by orthology. The organism may not use every step.
Class: Genetic Information Processing > Replication and repair

Genes
- mfd (CTDLC_0748): Transcription-repair coupling factor [K03723; EC 5.6.2.4]
- uvrA (CTDLC_0333): Excinuclease ABC subunit A [K03701]
- uvrB (CTDLC_0586): Excinuclease ABC subunit B [K03702]
- uvrC (CTDLC_0791): Excinuclease ABC subunit C [K03703]
- pcrA (CTDLC_0608): PcrA [K03657; EC 5.6.2.4]
- ligA (CTDLC_0146): NAD-dependent DNA ligase [K01972; EC 6.5.1.2]
